One subsystem of Enterobacter-Hormaechei (paromita98/RECONSTRUCTION-OF-GENOME-SCALE-METABOLIC-MODEL), a genome-scale metabolic model of Enterobacter hormaechei: 82 reactions and 1 gene.

- ATP + CoA + Butyrate → PPi + H+ + AMP + Butyryl-CoA in the cytosol. Butanoate:CoA ligase (AMP-forming) (EC 6.2.1.3), no gene assigned.
- ATP + CoA + fa1 → PPi + AMP + fa1coa in the cytosol. FACOAL140(ISO) (EC 6.2.1.3), no gene assigned.
- ATP + CoA + fa4 → PPi + AMP + fa4coa in the cytosol. FACOAL150(anteiso) (EC 6.2.1.3), no gene assigned.
- ATP + CoA + fa3 → PPi + AMP + fa3coa in the cytosol. FACOAL150(ISO) (EC 6.2.1.3), no gene assigned.
- ATP + CoA + fa6 → PPi + AMP + fa6coa in the cytosol. FACOAL160(ISO) (EC 6.2.1.3), no gene assigned.
- ATP + CoA + fa12 → PPi + AMP + fa12coa in the cytosol. FACOAL170(anteiso) (EC 6.2.1.3), no gene assigned.
- ATP + CoA + fa11 → PPi + AMP + fa11coa in the cytosol. FACOAL170(ISO) (EC 6.2.1.3), no gene assigned.
- H2O + Phosphatidylethanolamine ⇌ H+ + Carboxylic acid + L-1-Lysophosphatidylethanolamine in the cytosol. Phosphatidylethanolamine 1-acylhydrolase (EC 3.1.1.32), encoded by NZ_CP035385_1_196952_197818.
- H2O + Lecithin ⇌ H+ + Carboxylic acid + 2-Lysolecithin in the cytosol. Phosphatidylcholine 2-acylhydrolase (EC 3.1.1.4), encoded by NZ_CP035385_1_196952_197818.
- H2O + Lecithin ⇌ H+ + Carboxylic acid + 3-Lysolecithin in the cytosol. Phosphatidylcholine 1-acylhydrolase (EC 3.1.1.32), encoded by NZ_CP035385_1_196952_197818.
- H2O + Plasmenylethanolamine ⇌ H+ + Carboxylic acid + 1-Alkenylglycerophosphoethanolamine in the cytosol. Plasmenylethanolamine 2-acylhydrolase (EC 3.1.1.4), encoded by NZ_CP035385_1_196952_197818.
- H2O + 1-Radyl-2-acyl-sn-glycero-3-phosphocholine ⇌ H+ + Carboxylic acid + 1-Alkyl-sn-glycero-3-phosphocholine in the cytosol. Plasmanylcholine 2-acylhydrolase (EC 3.1.1.4), encoded by NZ_CP035385_1_196952_197818.
- H2O + Plasmenylcholine ⇌ H+ + Carboxylic acid + 1-Alkenylglycerophosphocholine in the cytosol. Plasmenylcholine 2-acylhydrolase (EC 3.1.1.4), encoded by NZ_CP035385_1_196952_197818.
- H2O + Plasmenylcholine ⇌ H+ + 1-Alkenylglycerophosphocholine + Alkanate in the cytosol. Plasmenylcholine 2-acylhydrolase (EC 3.1.1.4), encoded by NZ_CP035385_1_196952_197818.
- 3-Lysolecithin + Fatty acid → H2O + Lecithin in the cytosol. Phosphatidylcholine 1-acylhydrolase (EC 3.1.1.32), encoded by NZ_CP035385_1_196952_197818.
- ATP [cytosol] + CoA [cytosol] + H+ [extracellular space] + Decanoate [extracellular space] → PPi [cytosol] + 2 H+ [cytosol] + AMP [cytosol] + Decanoyl-CoA [cytosol]. fatty-acid-CoA ligase (decanoate transport via vectoral Co-A coupling) (EC 6.2.1.3), no gene assigned.
- ATP [cytosol] + CoA [cytosol] + H+ [extracellular space] + ddca [extracellular space] → PPi [cytosol] + 2 H+ [cytosol] + AMP [cytosol] + Lauroyl-CoA [cytosol]. fatty-acid-CoA ligase (dodecanoate transport via vectoral Co-A coupling) (EC 6.2.1.3), no gene assigned.
- ATP [cytosol] + CoA [cytosol] + H+ [extracellular space] + Myristic acid [extracellular space] → PPi [cytosol] + 2 H+ [cytosol] + AMP [cytosol] + Myristoyl-CoA [cytosol]. fatty-acid-CoA ligase (tetradecanoate transport via vectoral Co-A coupling) (EC 6.2.1.3), no gene assigned.
- ATP [cytosol] + CoA [cytosol] + H+ [extracellular space] + tetradecenoate [extracellular space] → PPi [cytosol] + H+ [cytosol] + AMP [cytosol] + Tetradecenoyl-CoA [cytosol]. fatty-acid-CoA ligase (tetradecenoate transport via vectoral Co-A coupling) (EC 6.2.1.3), no gene assigned.
- ATP [cytosol] + CoA [cytosol] + H+ [extracellular space] + Palmitate [extracellular space] → PPi [cytosol] + 2 H+ [cytosol] + AMP [cytosol] + Palmitoyl-CoA [cytosol]. fatty-acid-CoA ligase (hexadecanoate transport via vectoral Co-A coupling) (EC 6.2.1.3), no gene assigned.
- ATP [cytosol] + CoA [cytosol] + H+ [extracellular space] + hexadecenoate [extracellular space] → PPi [cytosol] + H+ [cytosol] + AMP [cytosol] + Hexadecenoyl-CoA [cytosol]. fatty-acid-CoA ligase (hexadecenoate transport via vectoral Co-A coupling) (EC 6.2.1.3), no gene assigned.
- ATP [cytosol] + CoA [cytosol] + H+ [extracellular space] + ocdca [extracellular space] → PPi [cytosol] + 2 H+ [cytosol] + AMP [cytosol] + strcoa [cytosol]. fatty-acid-CoA ligase (octadecanoate transport via vectoral Co-A coupling) (EC 6.2.1.3), no gene assigned.
- ATP [cytosol] + CoA [cytosol] + H+ [extracellular space] + octadecenoate [extracellular space] → PPi [cytosol] + H+ [cytosol] + AMP [cytosol] + Octadecenoyl-CoA [cytosol]. fatty-acid-CoA ligase (octadecenoate transport via vectoral Co-A coupling) (EC 6.2.1.3), no gene assigned.
- ATP [cytosol] + CoA [cytosol] + H+ [extracellular space] + Hexanoate [extracellular space] → PPi [cytosol] + 2 H+ [cytosol] + AMP [cytosol] + Hexanoyl-CoA [cytosol]. fatty-acid-CoA ligase (hexanoate transport via vectoral Co-A coupling) (EC 6.2.1.3), no gene assigned.
- ATP [cytosol] + CoA [cytosol] + H+ [extracellular space] + octanoate [extracellular space] → PPi [cytosol] + 2 H+ [cytosol] + AMP [cytosol] + Octanoyl-CoA [cytosol]. fatty-acid-CoA ligase (octanoate transport via vectoral Co-A coupling) (EC 6.2.1.3), no gene assigned.
- H2O + 1,2-didodecanoyl-sn-glycerol 3-phosphate → H+ + ddca + 2-dodecanoyl-sn-glycerol 3-phosphate in the cytosol. Phospholipase A1 (phosphatidate, n-C12:0) (periplasm) (EC 3.1.1.32), encoded by NZ_CP035385_1_196952_197818.
- ATP + CoA + ddca → PPi + H+ + AMP + Lauroyl-CoA in the cytosol. acyl-coenzyme A ligase (EC 6.2.1.3), no gene assigned.
- H2O + 1,2-ditetradecanoyl-sn-glycerol 3-phosphate → H+ + Myristic acid + 2-tetradecanoyl-sn-glycerol 3-phosphate in the cytosol. Phospholipase A1 (phosphatidate, n-C14:0) (periplasm) (EC 3.1.1.32), encoded by NZ_CP035385_1_196952_197818.
- ATP + CoA + Myristic acid → PPi + H+ + AMP + Myristoyl-CoA in the cytosol. acyl-coenzyme A ligase (EC 6.2.1.3), no gene assigned.
- H2O + 1,2-ditetradec-7-enoyl-sn-glycerol 3-phosphate → H+ + tetradecenoate + 2-tetradec-7-enoyl-sn-glycerol 3-phosphate in the cytosol. Phospholipase A1 (phosphatidate, n-C14:1) (periplasm) (EC 3.1.1.32), encoded by NZ_CP035385_1_196952_197818.
- H2O + 1,2-dihexadecanoyl-sn-glycerol 3-phosphate → H+ + Palmitate + 2-hexadecanoyl-sn-glycerol 3-phosphate in the cytosol. Phospholipase A1 (phosphatidate, n-C16:0) (periplasm) (EC 3.1.1.32), encoded by NZ_CP035385_1_196952_197818.
- ATP + CoA + Palmitate → PPi + H+ + AMP + Palmitoyl-CoA in the cytosol. Palmitate:CoA ligase (AMP-forming) (EC 6.2.1.3), no gene assigned.
- H2O + 1,2-dihexadec-9-enoyl-sn-glycerol 3-phosphate → H+ + hexadecenoate + 2-hexadec-9-enoyl-sn-glycerol 3-phosphate in the cytosol. Phospholipase A1 (phosphatidate, n-C16:1) (periplasm) (EC 3.1.1.32), encoded by NZ_CP035385_1_196952_197818.
- H2O + 1,2-dioctadecanoyl-sn-glycerol 3-phosphate → H+ + ocdca + 2-octadecanoyl-sn-glycerol 3-phosphate in the cytosol. Phospholipase A1 (phosphatidate, n-C18:0) (periplasm) (EC 3.1.1.32), encoded by NZ_CP035385_1_196952_197818.
- ATP + CoA + ocdca → PPi + H+ + AMP + strcoa in the cytosol. acyl-coenzyme A ligase (EC 6.2.1.3), no gene assigned.
- H2O + 1,2-dioctadec-11-enoyl-sn-glycerol 3-phosphate → H+ + octadecenoate + 2-octadec-11-enoyl-sn-glycerol 3-phosphate in the cytosol. Phospholipase A1 (phosphatidate, n-C18:1) (periplasm) (EC 3.1.1.32), encoded by NZ_CP035385_1_196952_197818.
- H2O + phosphatidylethanolamine didodecanoyl → H+ + ddca + 2-Acyl-sn-glycero-3-phosphoethanolamine dodecanoyl in the cytosol. Phospholipase A1 (phosphatidylethanolamine, n-C12:0) (periplasm) (EC 3.1.1.32), encoded by NZ_CP035385_1_196952_197818.
- H2O + phosphatidylethanolamine ditetradecanoyl → H+ + Myristic acid + 2-Acyl-sn-glycero-3-phosphoethanolamine tetradecanoyl in the cytosol. Phospholipase A1 (phosphatidylethanolamine, n-C14:0) (periplasm) (EC 3.1.1.32), encoded by NZ_CP035385_1_196952_197818.
- H2O + phosphatidylethanolamine ditetradec-7-enoyl → H+ + tetradecenoate + 2-Acyl-sn-glycero-3-phosphoethanolamine tetradec-7-enoyl in the cytosol. Phospholipase A1 (phosphatidylethanolamine, n-C14:1) (periplasm) (EC 3.1.1.32), encoded by NZ_CP035385_1_196952_197818.
- H2O + phosphatidylethanolamine dihexadecanoyl → H+ + Palmitate + 2-Acyl-sn-glycero-3-phosphoethanolamine (n-C16:0) in the cytosol. Phospholipase A1 (phosphatidylethanolamine, n-C16:0) (periplasm) (EC 3.1.1.32), encoded by NZ_CP035385_1_196952_197818.
- H2O + phosphatidylethanolamine dihexadec-9enoyl → H+ + hexadecenoate + 2-Acyl-sn-glycero-3-phosphoethanolamine hexadec-9-enoyl in the cytosol. Phospholipase A1 (phosphatidylethanolamine, n-C16:1) (periplasm) (EC 3.1.1.32), encoded by NZ_CP035385_1_196952_197818.
- H2O + phosphatidylethanolamine dioctadecanoyl → H+ + ocdca + 2-Acyl-sn-glycero-3-phosphoethanolamine (n-C18:0) in the cytosol. Phospholipase A1 (phosphatidylethanolamine, n-C18:0) (periplasm) (EC 3.1.1.32), encoded by NZ_CP035385_1_196952_197818.
- H2O + phosphatidylethanolamine dioctadec-11-enoyl → H+ + octadecenoate + 2-Acyl-sn-glycero-3-phosphoethanolamine octadec-11-enoyl in the cytosol. Phospholipase A1 (phosphatidylethanolamine, n-C18:1) (periplasm) (EC 3.1.1.32), encoded by NZ_CP035385_1_196952_197818.
- H2O + Phosphatidylglycerol didodecanoyl → H+ + ddca + 2-Acyl-sn-glycero-3-phosphoglycerol dodecanoyl in the cytosol. Phospholipase A1 (phosphatidylglycerol, n-C12:0) (periplasm) (EC 3.1.1.32), encoded by NZ_CP035385_1_196952_197818.
- H2O + Phosphatidylglycerol ditetradecanoyl → H+ + Myristic acid + 2-Acyl-sn-glycero-3-phosphoglycerol tetradecanoyl in the cytosol. Phospholipase A1 (phosphatidylglycerol, n-C14:0) (periplasm) (EC 3.1.1.32), encoded by NZ_CP035385_1_196952_197818.
- H2O + Phosphatidylglycerol ditetradec-7-enoyl → H+ + tetradecenoate + 2-Acyl-sn-glycero-3-phosphoglycerol tetradec-7-enoyl in the cytosol. Phospholipase A1 (phosphatidylglycerol, n-C14:1) (periplasm) (EC 3.1.1.32), encoded by NZ_CP035385_1_196952_197818.
- H2O + Phosphatidylglycerol dihexadecanoyl → H+ + Palmitate + 2-Acyl-sn-glycero-3-phosphoglycerol hexadecanoyl in the cytosol. Phospholipase A1 (phosphatidylglycerol, n-C16:0) (periplasm) (EC 3.1.1.32), encoded by NZ_CP035385_1_196952_197818.
- H2O + Phosphatidylglycerol dihexadec-9-enoyl → H+ + hexadecenoate + 2-Acyl-sn-glycero-3-phosphoglycerol hexadec-9-enoyl in the cytosol. Phospholipase A1 (phosphatidylglycerol, n-C16:1) (periplasm) (EC 3.1.1.32), encoded by NZ_CP035385_1_196952_197818.
- H2O + Phosphatidylglycerol dioctadecanoyl → H+ + ocdca + 2-Acyl-sn-glycero-3-phosphoglycerol octadecanoyl in the cytosol. Phospholipase A1 (phosphatidylglycerol, n-C18:0) (periplasm) (EC 3.1.1.32), encoded by NZ_CP035385_1_196952_197818.
- H2O + Phosphatidylglycerol dioctadec-11-enoyl → H+ + octadecenoate + 2-Acyl-sn-glycero-3-phosphoglycerol octadec-11-enoyl in the cytosol. Phospholipase A1 (phosphatidylglycerol, n-C18:1) (periplasm) (EC 3.1.1.32), encoded by NZ_CP035385_1_196952_197818.
- H2O + 1,2-didodecanoyl-sn-glycerol 3-phosphate → 2 H+ + ddca + 1-dodecanoyl-sn-glycerol 3-phosphate in the cytosol. Phospholipase A2 (phosphatidate, n-C12:0) (periplasm) (EC 3.1.1.4), encoded by NZ_CP035385_1_196952_197818.
- H2O + 1,2-ditetradecanoyl-sn-glycerol 3-phosphate → 2 H+ + Myristic acid + 1-tetradecanoyl-sn-glycerol 3-phosphate in the cytosol. Phospholipase A2 (phosphatidate, n-C14:0) (periplasm) (EC 3.1.1.4), encoded by NZ_CP035385_1_196952_197818.
- H2O + 1,2-ditetradec-7-enoyl-sn-glycerol 3-phosphate → H+ + 1-tetradec-7-enoyl-sn-glycerol 3-phosphate + tetradecenoate in the cytosol. Phospholipase A2 (phosphatidate, n-C14:1) (periplasm) (EC 3.1.1.4), encoded by NZ_CP035385_1_196952_197818.
- H2O + 1,2-dihexadecanoyl-sn-glycerol 3-phosphate → H+ + Palmitate + 1-hexadecanoyl-sn-glycerol 3-phosphate in the cytosol. Phospholipase A2 (phosphatidate, n-C16:0) (periplasm) (EC 3.1.1.4), encoded by NZ_CP035385_1_196952_197818.
- H2O + 1,2-dihexadec-9-enoyl-sn-glycerol 3-phosphate → H+ + 1-hexadec-9-enoyl-sn-glycerol 3-phosphate + hexadecenoate in the cytosol. Phospholipase A2 (phosphatidate, n-C16:1) (periplasm) (EC 3.1.1.4), encoded by NZ_CP035385_1_196952_197818.
- H2O + 1,2-dioctadecanoyl-sn-glycerol 3-phosphate → 2 H+ + 1-octadecanoyl-sn-glycerol 3-phosphate + ocdca in the cytosol. Phospholipase A2 (phosphatidate, n-C18:0) (periplasm) (EC 3.1.1.4), encoded by NZ_CP035385_1_196952_197818.
- H2O + 1,2-dioctadec-11-enoyl-sn-glycerol 3-phosphate → H+ + 1-octadec-11-enoyl-sn-glycerol 3-phosphate + octadecenoate in the cytosol. Phospholipase A2 (phosphatidate, n-C18:1) (periplasm) (EC 3.1.1.4), encoded by NZ_CP035385_1_196952_197818.
- H2O + phosphatidylethanolamine didodecanoyl → H+ + ddca + 1-Acyl-sn-glycero-3-phosphoethanolamine dodecanoyl in the cytosol. Phospholipase A2 (phosphatidylethanolamine, n-C12:0) (periplasm) (EC 3.1.1.4), encoded by NZ_CP035385_1_196952_197818.
- H2O + phosphatidylethanolamine ditetradecanoyl → H+ + Myristic acid + 1-Acyl-sn-glycero-3-phosphoethanolamine tetradecanoyl in the cytosol. Phospholipase A2 (phosphatidylethanolamine, n-C14:0) (periplasm) (EC 3.1.1.4), encoded by NZ_CP035385_1_196952_197818.
- H2O + phosphatidylethanolamine ditetradec-7-enoyl → H+ + tetradecenoate + 1-Acyl-sn-glycero-3-phosphoethanolamine tetradec-7-enoyl in the cytosol. Phospholipase A2 (phosphatidylethanolamine, n-C14:1) (periplasm) (EC 3.1.1.4), encoded by NZ_CP035385_1_196952_197818.
- H2O + phosphatidylethanolamine dihexadecanoyl → H+ + Palmitate + 1-Acyl-sn-glycero-3-phosphoethanolamine hexadecanoyl in the cytosol. Phospholipase A2 (phosphatidylethanolamine, n-C16:0) (periplasm) (EC 3.1.1.4), encoded by NZ_CP035385_1_196952_197818.
- H2O + phosphatidylethanolamine dihexadec-9enoyl → H+ + hexadecenoate + 1-Acyl-sn-glycero-3-phosphoethanolamine hexadec-9-enoyl in the cytosol. Phospholipase A2 (phosphatidylethanolamine, n-C16:1) (periplasm) (EC 3.1.1.4), encoded by NZ_CP035385_1_196952_197818.
- H2O + phosphatidylethanolamine dioctadec-11-enoyl → H+ + octadecenoate + L-2-Lysophosphatidylethanolamine in the cytosol. Phospholipase A2 (phosphatidylethanolamine, n-C18:1) (periplasm) (EC 3.1.1.4), encoded by NZ_CP035385_1_196952_197818.
- H2O + Phosphatidylglycerol didodecanoyl → H+ + ddca + 1-Acyl-sn-glycero-3-phosphoglycerol dodecanoyl in the cytosol. Phospholipase A2 (phosphatidylglycerol, n-C12:0) (periplasm) (EC 3.1.1.4), encoded by NZ_CP035385_1_196952_197818.
- H2O + Phosphatidylglycerol ditetradecanoyl → H+ + Myristic acid + 1-Acyl-sn-glycero-3-phosphoglycerol tetradecanoyl in the cytosol. Phospholipase A2 (phosphatidylglycerol, n-C14:0) (periplasm) (EC 3.1.1.4), encoded by NZ_CP035385_1_196952_197818.
- H2O + Phosphatidylglycerol ditetradec-7-enoyl → H+ + tetradecenoate + 1-Acyl-sn-glycero-3-phosphoglycerol tetradec-7-enoyl in the cytosol. Phospholipase A2 (phosphatidylglycerol, n-C14:1) (periplasm) (EC 3.1.1.4), encoded by NZ_CP035385_1_196952_197818.
- H2O + Phosphatidylglycerol dihexadecanoyl → H+ + Palmitate + 1-Acyl-sn-glycero-3-phosphoglycerol hexadecanoyl in the cytosol. Phospholipase A2 (phosphatidylglycerol, n-C16:0) (periplasm) (EC 3.1.1.4), encoded by NZ_CP035385_1_196952_197818.
- H2O + Phosphatidylglycerol dihexadec-9-enoyl → H+ + hexadecenoate + 1-Acyl-sn-glycero-3-phosphoglycerol hexadec-9-enoyl in the cytosol. Phospholipase A2 (phosphatidylglycerol, n-C16:1) (periplasm) (EC 3.1.1.4), encoded by NZ_CP035385_1_196952_197818.
- H2O + Phosphatidylglycerol dioctadecanoyl → H+ + ocdca + 1-Acyl-sn-glycero-3-phosphoglycerol octadecanoyl in the cytosol. Phospholipase A2 (phosphatidylglycerol, n-C18:0) (periplasm) (EC 3.1.1.4), encoded by NZ_CP035385_1_196952_197818.
- H2O + Phosphatidylglycerol dioctadec-11-enoyl → H+ + octadecenoate + 1-Acyl-sn-glycero-3-phosphoglycerol octadec-11-enoyl in the cytosol. Phospholipase A2 (phosphatidylglycerol, n-C18:1) (periplasm) (EC 3.1.1.4), encoded by NZ_CP035385_1_196952_197818.
- ATP + CoA + octanoate → PPi + H+ + AMP + Octanoyl-CoA in the cytosol. octanoyl-CoA ligase (EC 6.2.1.3), no gene assigned.
- ATP + CoA + octadecynoate → PPi + AMP + Octadecynoyl-CoA in the cytosol. fatty-acid--CoA ligase (octadecynoate) (EC 6.2.1.3), no gene assigned.
- ATP + CoA + Decanoate → PPi + H+ + AMP + Decanoyl-CoA in the cytosol. fatty-acid--CoA ligase (decanoate), peroxisomal (EC 6.2.1.3), no gene assigned.
- ATP + CoA + Fatty acid (Iso-C16:1) ⇌ PPi + H+ + AMP + Iso-C16:1 CoA in the cytosol. fatty-acid--CoA ligase (Iso-C16:1) (EC 6.2.1.3), no gene assigned.
- ATP + CoA + Fatty acid (Anteiso-C17:1) ⇌ PPi + H+ + AMP + Anteiso-C17:1 CoA in the cytosol. fatty-acid--CoA ligase (anteiso-C17:1) (EC 6.2.1.3), no gene assigned.
- ATP + CoA + Fatty acid (Iso-C17:1) ⇌ PPi + H+ + AMP + Iso-C17:1 CoA in the cytosol. fatty-acid--CoA ligase (Iso-C17:1) (EC 6.2.1.3), no gene assigned.
- ATP + CoA + fa1 → PPi + AMP + Iso-C14:0 CoA in the cytosol. fatty-acid--CoA ligase (Iso-C14:0) (EC 6.2.1.3), no gene assigned.
- ATP + CoA + fa4 → PPi + AMP + Anteiso-C15:0 CoA in the cytosol. fatty-acid--CoA ligase (anteiso-C15:0) (EC 6.2.1.3), no gene assigned.
- ATP + CoA + fa3 → PPi + AMP + Iso-C15:0 CoA in the cytosol. fatty-acid--CoA ligase (Iso-C15:0) (EC 6.2.1.3), no gene assigned.
- ATP + CoA + fa6 → PPi + AMP + Iso-C16:0 CoA in the cytosol. fatty-acid--CoA ligase (Iso-C16:0) (EC 6.2.1.3), no gene assigned.
- ATP + CoA + fa11 → PPi + AMP + Iso-C17:0 CoA in the cytosol. fatty-acid--CoA ligase (Iso-C17:0) (EC 6.2.1.3), no gene assigned.
- ATP + CoA + Oleate → PPi + H+ + AMP + cis-octadec-9-enoyl-coa in the cytosol. acyl coa transferase (c18:1(c9)) (EC 6.2.1.3), no gene assigned.

Subsystem: phosphatidylcholine acyl editing